# Bacterial secretion system - Candidatus Portiera aleyrodidarum AD-CAI
KEGG pathway plc03070
Organism: Candidatus Portiera aleyrodidarum AD-CAI (Prokaryotes > Bacteria > other Gammaproteobacteria > Portiera)
Derived from the reference map by orthology, which does not show that the pathway is active here.
Class: Environmental Information Processing > Membrane transport

Gram-negative bacteria secrete a wide range of proteins whose functions include biogenesis of organelles, such as pilli and flagella, nutrient acquisition, virulence, and efflux of drugs and other toxins. Six distinct secretion systems have been shown to mediate protein export through the inner and outer membranes of Gram-negative bacteria. These pathways are highly conserved throughout the Gram-negative bacterial species. In Gram-positive bacteria, secreted proteins are commonly translocated across the single membrane by the Sec pathway or the two-arginine (Tat) pathway.

## Genes
  secE (PAD_151): Preprotein translocase subunit SecE [K03073]
  secY (PAD_118): Protein translocase subunit SecY [K03076]
  yidC (PAD_278): Membrane protein insertase YidC [K03217]
  secA (PAD_265): Protein translocase subunit SecA [K03070; EC 7.4.2.8]
